Metabolic pathways - Primulina tabacum (part 5 of 7)
KEGG pathway ptab01100
Organism: Primulina tabacum (Eukaryotes > Plants > Eudicots > African violet family)
Derived from the reference map by orthology, which does not show that the pathway is active here.
Only part of this genome's gene assignments is listed here.

## Further reactions
* Homogentisate + all-trans-Nonaprenyl diphosphate <=> 2-Methyl-6-solanyl-1,4-benzoquinol. Homogentisate + all-trans-Nonaprenyl diphosphate <=> 2-Methyl-6-solanyl-1,4-benzoquinol + Diphosphate + CO2 (R08782, EC 2.5.1.117). Catalysed by homogentisate solanesyltransferase: 142545459.
* Hexadecanoic acid <=> Palmitoyl-CoA. ATP + Hexadecanoic acid + CoA <=> AMP + Palmitoyl-CoA + Diphosphate (R01280, EC 6.2.1.3). Catalysed by long-chain-fatty-acid---CoA ligase: 142524056, 142529985, 142542930, 142547050, 142551190, 142551193, 142552240, 142552770, 142552932, 142553826, 142554860.
* Ubiquinone + NADH + H+ => Ubiquinol + NAD+. Ubiquinone + NADH + H+ + 4 H+ <=> Ubiquinol + NAD+ + 4 H+ (R11945, EC 7.1.1.2). Catalysed by NADH dehydrogenase (ubiquinone) Fe-S protein 1: 142529385; NADH dehydrogenase (ubiquinone) Fe-S protein 8: 142553999; NADH dehydrogenase (ubiquinone) flavoprotein 1: 142542130, 142556357; NADH dehydrogenase (ubiquinone) flavoprotein 2: 142553891; NAD(P)H-quinone oxidoreductase subunit 1: ndhA (77637909); NAD(P)H-quinone oxidoreductase subunit 3: ndhC (77637842); NAD(P)H-quinone oxidoreductase subunit 4: 142535664, ndhD (77637904); NAD(P)H-quinone oxidoreductase subunit 4L: ndhE (77637906); NAD(P)H-quinone oxidoreductase subunit 5: ndhF (77637900); NAD(P)H-quinone oxidoreductase subunit 6: ndhG (77637907); NAD(P)H-quinone oxidoreductase subunit H: 142549256, ndhH (77637910); NAD(P)H-quinone oxidoreductase subunit K: ndhK (77637841).
* (Glc)3 (GlcNAc)2 (Man)9 (PP-Dol)1 + Protein asparagine <=> Dolichyl diphosphate + (Glc)3 (GlcNAc)2 (Man)9 (Asn)1. Protein asparagine + G00008 <=> Dolichyl diphosphate + G00009 (R05976, EC 2.4.99.18). Catalysed by dolichyl-diphosphooligosaccharide---protein glycosyltransferase: 142540066, 142542279, 142549438, 142556196; dolichyl-diphosphooligosaccharide---protein glycosyltransferase subunit DDOST/WBP1: 142547053, 142549606.
* ADP + Orthophosphate <=> ATP + H2O. ATP + H2O <=> ADP + Orthophosphate (R00086, EC 3.6.1.15, 3.6.1.5). Catalysed by apyrase: 142552623; nucleoside-triphosphatase: 142523301; apyrase: 142555104.
* Plastoquinol + Oxidized plastocyanin => Plastoquinone + Reduced plastocyanin. Plastoquinol + 2 Oxidized plastocyanin + 2 H+ <=> Plastoquinone + 2 Reduced plastocyanin + 4 H+ (R03817, EC 7.1.1.6). Catalysed by cytochrome b6-f complex iron-sulfur subunit: 142555059.
* Plastoquinone + H2O => Plastoquinol + Oxygen. 2 H2O + 2 Plastoquinone + 4 hn <=> Oxygen + 2 Plastoquinol (R09503, EC 1.10.3.9). Catalysed by photosystem II P680 reaction center D2 protein: psbD (77637825).
* Reduced plastocyanin + Oxidized ferredoxin => Oxidized plastocyanin + Reduced ferredoxin. Reduced plastocyanin + Oxidized ferredoxin + hn <=> Oxidized plastocyanin + Reduced ferredoxin (R09542, EC 1.97.1.12). Catalysed by photosystem I P700 chlorophyll a apoprotein A2: psaB (77637832); photosystem I iron-sulfur center: psaC (77637905).
* L-Lysine <=> N6-(L-1,3-Dicarboxypropyl)-L-lysine. N6-(L-1,3-Dicarboxypropyl)-L-lysine + NADP+ + H2O <=> L-Lysine + 2-Oxoglutarate + NADPH + H+ (R00716, EC 1.5.1.8). Catalysed by alpha-aminoadipic semialdehyde synthase: 142548450.
* N6-(L-1,3-Dicarboxypropyl)-L-lysine <=> L-2-Aminoadipate 6-semialdehyde. N6-(L-1,3-Dicarboxypropyl)-L-lysine + NAD+ + H2O <=> L-Glutamate + L-2-Aminoadipate 6-semialdehyde + NADH + H+ (R02313, EC 1.5.1.9). Catalysed by alpha-aminoadipic semialdehyde synthase: 142548450.
* L-2-Aminoadipate 6-semialdehyde <=> L-2-Aminoadipate. L-2-Aminoadipate 6-semialdehyde + NAD+ + H2O <=> L-2-Aminoadipate + NADH + H+ (R03102, EC 1.2.1.31). Catalysed by aldehyde dehydrogenase family 7 member A1: 142531020.
* L-2-Aminoadipate 6-semialdehyde <=> L-2-Aminoadipate. L-2-Aminoadipate 6-semialdehyde + NADP+ + H2O <=> L-2-Aminoadipate + NADPH + H+ (R03103, EC 1.2.1.31). Catalysed by aldehyde dehydrogenase family 7 member A1: 142531020.
* 2-Oxoadipate <=> Glutaryl-CoA. 2-Oxoadipate + CoA + NAD+ <=> Glutaryl-CoA + CO2 + NADH + H+ (R01933, EC 1.2.1.-). Catalysed by dihydrolipoyl dehydrogenase: 142528050, 142547304, 142551344.
* Malonyl-[acyl-carrier protein] + Hexadecanoyl-[acp] <=> 3-Oxostearoyl-[acp]. Hexadecanoyl-[acp] + Malonyl-[acyl-carrier protein] <=> 3-Oxostearoyl-[acp] + Acyl-carrier protein + CO2 (R07762, EC 2.3.1.179). Catalysed by 3-oxoacyl-[acyl-carrier-protein] synthase II: 142542557, 142548445, 142548853.
* Octadecanoyl-[acyl-carrier protein] <=> Octadecanoic acid. Octadecanoyl-[acyl-carrier protein] + H2O <=> Acyl-carrier protein + Octadecanoic acid (R08163, EC 3.1.2.14). Catalysed by fatty acyl-ACP thioesterase A: 142529317.
* Hexadecanoic acid <=> Palmitoyl-CoA. Palmitoyl-CoA + H2O <=> CoA + Hexadecanoic acid (R01274, EC 3.1.2.2). Catalysed by acyl-coenzyme A thioesterase 1/2/4: 142527787.
* Palmitoyl-CoA + Retinol <=> CoA + Retinyl palmitate (R02367, EC 2.3.1.76). Catalysed by diacylglycerol O-acyltransferase 1: 142528393.
* Links Retinol and Retinyl ester. Acyl-CoA + Retinol <=> CoA + Retinyl ester (R02366, EC 2.3.1.76). Catalysed by diacylglycerol O-acyltransferase 1: 142528393.
* 11-cis-Retinol <=> 11-cis-Retinyl palmitate. Palmitoyl-CoA + 11-cis-Retinol <=> CoA + 11-cis-Retinyl palmitate (R08381, EC 2.3.1.76). Catalysed by diacylglycerol O-acyltransferase 1: 142528393.
* Retinol <=> Retinal. Retinol + NADP+ <=> Retinal + NADPH + H+ (R08379, EC 1.1.1.300, 1.1.1.-). Catalysed by dehydrogenase/reductase SDR family member 4: 142548994.
* Hexadecanoic acid <=> 16-Hydroxypalmitate. Hexadecanoic acid + [Reduced NADPH---hemoprotein reductase] + Oxygen <=> 16-Hydroxypalmitate + [Oxidized NADPH---hemoprotein reductase] + H2O (R09451, EC 1.14.14.80, 1.14.-.-). Catalysed by fatty acid omega-hydroxylase: 142555658; long-chain fatty acid omega-monooxygenase: 142533861.
* CoA <=> Acyl-carrier protein. CoA + Apo-[acyl-carrier protein] <=> Adenosine 3',5'-bisphosphate + Acyl-carrier protein (R01625, EC 2.7.8.-). Catalysed by 4'-phosphopantetheinyl transferase: 142529784.
* Hexadecenoyl-[acyl-carrier protein] <=> (9Z)-Hexadecenoic acid. Hexadecenoyl-[acyl-carrier protein] + H2O <=> Acyl-carrier protein + (9Z)-Hexadecenoic acid (R08162, EC 3.1.2.14). Catalysed by fatty acyl-ACP thioesterase A: 142529317.
* Acetyl-CoA <=> Malonyl-CoA. Malonyl-CoA <=> Acetyl-CoA + CO2 (R00233, EC 4.1.1.9). Catalysed by malonyl-CoA decarboxylase: 142522204.
* Malonyl-CoA <=> Very-long-chain 3-oxoacyl-CoA. Very-long-chain acyl-CoA + Malonyl-CoA <=> Very-long-chain 3-oxoacyl-CoA + CO2 + CoA (R10825, EC 2.3.1.199). Catalysed by 3-ketoacyl-CoA synthase: 142518281, 142531140, 142531514.
* Carnosine <=> beta-Alanyl-N(pi)-methyl-L-histidine. S-Adenosyl-L-methionine + Carnosine <=> S-Adenosyl-L-homocysteine + beta-Alanyl-N(pi)-methyl-L-histidine (R02144, EC 2.1.1.22). Catalysed by carnosine N-methyltransferase: 142523204.
* Methylmalonate <=> (R)-Methylmalonyl-CoA. Methylmalonate + CoA + ATP <=> (R)-Methylmalonyl-CoA + AMP + Diphosphate (R03383, EC 6.2.1.-). Catalysed by malonyl-CoA/methylmalonyl-CoA synthetase: 142546452.
* Propanoyl-CoA <=> 2-Methylacetoacetyl-CoA. Propanoyl-CoA + Acetyl-CoA <=> CoA + 2-Methylacetoacetyl-CoA (R00927, EC 2.3.1.16). Catalysed by acetyl-CoA acyltransferase 1: 142545288.
* Propanoyl-CoA <=> Enzyme N6-(S-propyldihydrolipoyl)lysine. Propanoyl-CoA + Enzyme N6-(dihydrolipoyl)lysine <=> CoA + Enzyme N6-(S-propyldihydrolipoyl)lysine (R10998, EC 2.3.1.168). Catalysed by 2-oxoisovalerate dehydrogenase E2 component (dihydrolipoyl transacylase): 142518835.
* 2-Oxoglutaramate <=> 2-Oxoglutarate. 2-Oxoglutaramate + H2O <=> 2-Oxoglutarate + Ammonia (R00269, EC 3.5.1.3). Catalysed by omega-amidase: 142546049.
* 2-Oxoglutarate <=> L-Glutamate. 2 L-Glutamate + NAD+ <=> L-Glutamine + 2-Oxoglutarate + NADH + H+ (R00093, EC 1.4.1.14). Catalysed by glutamate synthase (NADH): 142530376.
* 2-Oxoglutarate <=> L-Glutamate. L-Glutamate + NAD+ + H2O <=> 2-Oxoglutarate + Ammonia + NADH + H+ (R00243, EC 1.4.1.3). Catalysed by glutamate dehydrogenase (NAD(P)+): 142505909, 142525038, 142539246.
* Glyoxylate <=> Glycolate. Glycolate + NADP+ <=> Glyoxylate + NADPH + H+ (R00465, EC 1.1.1.79). Catalysed by glyoxylate/succinic semialdehyde reductase: 142546263.
* (4R)-4-Hydroxy-2-oxoglutarate <=> L-erythro-4-Hydroxyglutamate. L-erythro-4-Hydroxyglutamate + 2-Oxoglutarate <=> (4R)-4-Hydroxy-2-oxoglutarate + L-Glutamate (R05052, EC 2.6.1.1). Catalysed by aspartate aminotransferase, chloroplastic: 142545117; aspartate aminotransferase, cytoplasmic: 142518234, 142526833, 142526881; aspartate aminotransferase, mitochondrial: 142536085.
* Hydrogen cyanide + L-Cysteine <=> 3-Cyano-L-alanine. L-Cysteine + Hydrogen cyanide <=> Hydrogen sulfide + 3-Cyano-L-alanine (R03524, EC 4.4.1.9). Catalysed by L-3-cyanoalanine synthase/ cysteine synthase: 142518850.
* 3-Cyano-L-alanine <=> L-Aspartate. 3-Cyano-L-alanine + 2 H2O <=> L-Aspartate + Ammonia (R00486, EC 3.5.5.4). Catalysed by beta-cyano-L-alanine hydratase/nitrilase: 142539220.
* Acetate <=> Acetyl adenylate. ATP + Acetate <=> Diphosphate + Acetyl adenylate (R00316, EC 6.2.1.1). Catalysed by acetyl-CoA synthetase: 142549921; acetate/butyrate---CoA ligase: 142517770.
* Acetyl adenylate <=> Acetyl-CoA. Acetyl adenylate + CoA <=> AMP + Acetyl-CoA (R00236, EC 6.2.1.1). Catalysed by acetyl-CoA synthetase: 142549921; acetate/butyrate---CoA ligase: 142517770.
* Acetaldehyde <=> Acetate. Acetaldehyde + NAD+ + H2O <=> Acetate + NADH + H+ (R00710, EC 1.2.1.3). Catalysed by aldehyde dehydrogenase (NAD+): 142521909; aldehyde dehydrogenase family 7 member A1: 142531020.
* (R)-Lactate <=> Methylglyoxal. (R)-Lactate <=> Methylglyoxal + H2O (R09796, EC 4.2.1.130). Catalysed by D-lactate dehydratase: 142531009.
* Pyruvate <=> (R)-Lactate. (R)-Lactate + 2 Ferricytochrome c <=> Pyruvate + 2 Ferrocytochrome c + 2 H+ (R00197, EC 1.1.2.4). Catalysed by D-lactate dehydrogenase (cytochrome): 142540133.
* Pyruvate <=> Acetyl-CoA. Pyruvate + CoA + NAD+ <=> Acetyl-CoA + CO2 + NADH + H+ (R00209, EC 1.2.1.104). Catalysed by dihydrolipoyl dehydrogenase: 142528050, 142547304, 142551344; pyruvate dehydrogenase E2 component (dihydrolipoyllysine-residue acetyltransferase): 142532635.
* Pyruvate <=> (S)-Lactate. (S)-Lactate + NAD+ <=> Pyruvate + NADH + H+ (R00703, EC 1.1.1.27). Catalysed by L-lactate dehydrogenase: 142519116, 142542805.
* L-Cysteate <=> 3-Sulfopyruvate. L-Cysteate + 2-Oxoglutarate <=> 3-Sulfopyruvate + L-Glutamate (R02433, EC 2.6.1.1). Catalysed by aspartate aminotransferase, chloroplastic: 142545117; aspartate aminotransferase, cytoplasmic: 142518234, 142526833, 142526881; aspartate aminotransferase, mitochondrial: 142536085.
* Pyruvate <=> Mercaptopyruvate. Mercaptopyruvate + Thioredoxin <=> Hydrogen sulfide + Pyruvate + Thioredoxin disulfide (R03105, EC 2.8.1.2). Catalysed by thiosulfate/3-mercaptopyruvate sulfurtransferase: 142540645.
* D-Cysteine <=> Pyruvate. D-Cysteine + H2O <=> Hydrogen sulfide + Ammonia + Pyruvate (R01874, EC 4.4.1.15). Catalysed by D-cysteine desulfhydrase: 142541071.
* 3-Sulfinylpyruvate <=> 3-Sulfino-L-alanine. 3-Sulfino-L-alanine + 2-Oxoglutarate <=> 3-Sulfinylpyruvate + L-Glutamate (R02619, EC 2.6.1.1). Catalysed by aspartate aminotransferase, chloroplastic: 142545117; aspartate aminotransferase, cytoplasmic: 142518234, 142526833, 142526881; aspartate aminotransferase, mitochondrial: 142536085.
* Mercaptopyruvate <=> L-Cysteine. L-Cysteine + 2-Oxoglutarate <=> Mercaptopyruvate + Glutamate (R00896, EC 2.6.1.1). Catalysed by aspartate aminotransferase, chloroplastic: 142545117; aspartate aminotransferase, cytoplasmic: 142518234, 142526833, 142526881; aspartate aminotransferase, mitochondrial: 142536085.
* Phosphoenolpyruvate <=> Pyruvate. Nucleoside triphosphate + Pyruvate <=> NDP + Phosphoenolpyruvate (R02320, EC 2.7.1.40). Catalysed by pyruvate kinase: 142517952, 142524725, 142526399, 142526606, 142530939, 142532734, 142532871, 142540149, 142540167, 142542949, 142548513, 142554070, 142555608.
* 2-Oxoglutarate <=> Succinyl-CoA. 2-Oxoglutarate + CoA + NAD+ <=> Succinyl-CoA + CO2 + NADH + H+ (R08549, EC 1.2.1.105). Catalysed by dihydrolipoyl dehydrogenase: 142528050, 142547304, 142551344.
* trans,trans-Farnesyl diphosphate <=> Squalene. 2 trans,trans-Farnesyl diphosphate + NADPH + H+ <=> Squalene + 2 Diphosphate + NADP+ (R06223, EC 2.5.1.21). Catalysed by farnesyl-diphosphate farnesyltransferase: 142518758.
* Lanosterol <=> 4,4-Dimethyl-5alpha-cholesta-8,14,24-trien-3beta-ol. Lanosterol + 6 Reduced ferredoxin + 6 H+ + 3 Oxygen <=> 4,4-Dimethyl-5alpha-cholesta-8,14,24-trien-3beta-ol + Formate + 6 Oxidized ferredoxin + 4 H2O (R12323, EC 1.14.15.36). Catalysed by sterol 14alpha-demethylase: 142532811.
* Zymosterol <=> 5alpha-Cholesta-7,24-dien-3beta-ol (R04804, EC 5.3.3.5). Catalysed by cholestenol Delta-isomerase: 142555069.
* 2-Methylpropanoyl-CoA <=> 2-Methylprop-2-enoyl-CoA. 2-Methylpropanoyl-CoA + Acceptor <=> 2-Methylprop-2-enoyl-CoA + Reduced acceptor (R02661, EC 1.3.8.7). Catalysed by acyl-CoA dehydrogenase: 142526455.
* 2-Methylprop-2-enoyl-CoA <=> (S)-3-Hydroxyisobutyryl-CoA. 2-Methylprop-2-enoyl-CoA + H2O <=> (S)-3-Hydroxyisobutyryl-CoA (R04224, EC 4.2.1.17). Catalysed by enoyl-CoA hydratase: 142551097.
* (S)-3-Hydroxyisobutyryl-CoA <=> (S)-3-Hydroxyisobutyrate. (S)-3-Hydroxyisobutyryl-CoA + H2O <=> CoA + (S)-3-Hydroxyisobutyrate (R05064, EC 3.1.2.4). Catalysed by 3-hydroxyisobutyryl-CoA hydrolase: 142536606, 142553118.
* (S)-3-Hydroxyisobutyrate <=> (S)-Methylmalonate semialdehyde. (S)-3-Hydroxyisobutyrate + NAD+ <=> (S)-Methylmalonate semialdehyde + NADH + H+ (R05066, EC 1.1.1.31). Catalysed by 3-hydroxyisobutyrate/3-hydroxypropionate dehydrogenase: 142522808.
* (S)-Methylmalonate semialdehyde <=> Propanoyl-CoA. (S)-Methylmalonate semialdehyde + CoA + NAD+ <=> Propanoyl-CoA + CO2 + NADH + H+ (R00935, EC 1.2.1.27). Catalysed by malonate-semialdehyde dehydrogenase (acetylating) / methylmalonate-semialdehyde dehydrogenase: 142530909.
* (S)-Methylmalonate semialdehyde <=> Methylmalonate. (S)-Methylmalonate semialdehyde + NAD+ + H2O <=> Methylmalonate + NADH + H+ (R03869, EC 1.2.1.3). Catalysed by aldehyde dehydrogenase (NAD+): 142521909; aldehyde dehydrogenase family 7 member A1: 142531020.
* 2-Methylpropanoyl-CoA <=> [Dihydrolipoyllysine-residue (2-methylpropanoyl)transferase] S-(2-methylpropanoyl)dihydrolipoyllysine. 2-Methylpropanoyl-CoA + Enzyme N6-(dihydrolipoyl)lysine <=> CoA + [Dihydrolipoyllysine-residue (2-methylpropanoyl)transferase] S-(2-methylpropanoyl)dihydrolipoyllysine (R02662, EC 2.3.1.168). Catalysed by 2-oxoisovalerate dehydrogenase E2 component (dihydrolipoyl transacylase): 142518835.
* (9Z,12Z,15Z)-Octadecatrienoic acid <=> Phosphatidylcholine. Phosphatidylcholine + H2O <=> 1-Acyl-sn-glycero-3-phosphocholine + (9Z,12Z,15Z)-Octadecatrienoic acid (R07859, EC 3.1.1.4). Catalysed by secretory phospholipase A2: 142526978.
* Phosphatidylcholine <=> Phosphatidate. Phosphatidylcholine + H2O <=> Phosphatidate + Choline (R01310, EC 3.1.4.4). Catalysed by phospholipase D1/2: 142520664, 142531772, 142546139; phospholipase D3/4: 142517820.
* (9Z,12Z,15Z)-Octadecatrienoic acid <=> Phosphatidylcholine. Phosphatidylcholine + H2O <=> 2-Acyl-sn-glycero-3-phosphocholine + (9Z,12Z,15Z)-Octadecatrienoic acid (R07860, EC 3.1.1.32). Catalysed by phospholipase A1: 142519086, 142527456; phospholipase A1: 142536943.
* Phenylpyruvate <=> 2-Hydroxyphenylacetate. Phenylpyruvate + Oxygen <=> 2-Hydroxyphenylacetate + CO2 (R01372, EC 1.13.11.27). Catalysed by 4-hydroxyphenylpyruvate dioxygenase: 142554967.
* Phenylpyruvate <=> 2-Hydroxy-3-phenylpropenoate (R01378, EC 5.3.2.1). Catalysed by phenylpyruvate tautomerase: 142525942, 142528754, 142528953, 142544635, 142545993.
* L-Phenylalanine <=> Phenethylamine. L-Phenylalanine <=> Phenethylamine + CO2 (R00699, EC 4.1.1.28). Catalysed by aromatic-L-amino-acid/L-tryptophan decarboxylase: 142542545, 142545171, 142555960.
* L-Tyrosine + 3,4-Dihydroxy-L-phenylalanine <=> Dopaquinone. 3,4-Dihydroxy-L-phenylalanine + L-Tyrosine + Oxygen <=> Dopaquinone + 3,4-Dihydroxy-L-phenylalanine + H2O (R02078, EC 1.10.3.1). Catalysed by polyphenol oxidase: 142527553, 142533347.
* 3-(4-Hydroxyphenyl)pyruvate <=> 2-Hydroxy-3-(4-hydroxyphenyl)propenoate (R03342, EC 5.3.2.1). Catalysed by phenylpyruvate tautomerase: 142525942, 142528754, 142528953, 142544635, 142545993.
* Mandelonitrile <=> Hydrogen cyanide. Mandelonitrile <=> Hydrogen cyanide + Benzaldehyde (R01767, EC 4.1.2.10). Catalysed by (R)-mandelonitrile lyase: 142556727.
* Mandelonitrile <=> Prunasin. Prunasin + H2O <=> Mandelonitrile + D-Glucose (R02558, EC 3.2.1.21). Catalysed by beta-glucosidase: 142523728, 142531822, 142546881; beta-glucosidase: 142529728, 142531524, 142545982, 142553596.
* Prunasin <=> Amygdalin. Prunasin + D-Glucose <=> Amygdalin + H2O (R02985, EC 3.2.1.21). Catalysed by beta-glucosidase: 142523728, 142531822, 142546881; beta-glucosidase: 142529728, 142531524, 142545982, 142553596.
* Taxifolin <=> Quercetin. Taxifolin + 2-Oxoglutarate + Oxygen <=> Quercetin + Succinate + CO2 + H2O (R02160, EC 1.14.20.6). Catalysed by flavonol synthase: 142545865.
* Isoquercitrin <=> Rutin. Isoquercitrin + UDP-L-rhamnose <=> Rutin + UDP (R04900, EC 2.4.1.159). Catalysed by flavonol-3-O-glucoside L-rhamnosyltransferase: 142553334.
* Quercetin <=> Isoquercitrin. Isoquercitrin + H2O <=> Quercetin + beta-D-Glucose (R13065, EC 3.2.1.21). Catalysed by beta-glucosidase: 142529728, 142531524, 142545982, 142553596.
* Dihydrokaempferol <=> cis-3,4-Leucopelargonidin. cis-3,4-Leucopelargonidin + 2-Oxoglutarate + Oxygen <=> Dihydrokaempferol + Succinate + CO2 + H2O (R06540, EC 1.14.20.4). Catalysed by anthocyanidin synthase: 142525485.
* Caffeate <=> Ferulate. S-Adenosyl-L-methionine + Caffeate <=> S-Adenosyl-L-homocysteine + Ferulate (R03366, EC 2.1.1.68). Catalysed by caffeic acid 3-O-methyltransferase / acetylserotonin O-methyltransferase / flavone 3'-O-methyltransferase: 142524122, 142526410, 142532059, 142533018, 142534064, 142535430.
* 5-Hydroxyferuloyl-CoA <=> Sinapoyl-CoA. 5-Hydroxyferuloyl-CoA + S-Adenosyl-L-methionine <=> Sinapoyl-CoA + S-Adenosyl-L-homocysteine (R06578, EC 2.1.1.104). Catalysed by caffeoyl-CoA O-methyltransferase: 142505563, 142539878.
* 5-Hydroxyferulic acid <=> Sinapate. S-Adenosyl-L-methionine + 5-Hydroxyferulic acid <=> S-Adenosyl-L-homocysteine + Sinapate (R02379, EC 2.1.1.68). Catalysed by caffeic acid 3-O-methyltransferase / acetylserotonin O-methyltransferase / flavone 3'-O-methyltransferase: 142524122, 142526410, 142532059, 142533018, 142534064, 142535430.
* 4-Coumaryl alcohol <=> p-Hydroxyphenyl lignin (R04007, EC 1.11.1.7). Catalysed by peroxidase: 142504791, 142531208, 142541438, 142554534; peroxiredoxin 6: 142550887.
* 5-O-Caffeoylshikimic acid <=> Caffeate. 5-O-Caffeoylshikimic acid + H2O <=> Caffeate + Shikimate (R10701, EC 3.1.1.-). Catalysed by caffeoylshikimate esterase: 142504437, 142522570, 142529879, 142531905, 142539378, 142549295.
* Coniferyl alcohol <=> Guaiacyl lignin (R02596, EC 1.11.1.7). Catalysed by peroxidase: 142504791, 142531208, 142541438, 142554534; peroxiredoxin 6: 142550887.
* Sinapyl alcohol <=> Syringyl lignin (R03919, EC 1.11.1.7). Catalysed by peroxidase: 142504791, 142531208, 142541438, 142554534; peroxiredoxin 6: 142550887.
* 2,3-Bisphospho-D-glycerate <=> 2-Phospho-D-glycerate. 2,3-Bisphospho-D-glycerate + H2O <=> 2-Phospho-D-glycerate + Orthophosphate (R09532, EC 3.1.3.80). Catalysed by multiple inositol-polyphosphate phosphatase / 2,3-bisphosphoglycerate 3-phosphatase: 142525361.
* D-Ribulose 5-phosphate <=> D-Ribulose. ATP + D-Ribulose <=> ADP + D-Ribulose 5-phosphate (R01526, EC 2.7.1.47). Catalysed by D-ribulokinase: 142530529; D-ribulokinase: 142531247.
* GMP <=> GDP. GDP + H2O <=> GMP + Orthophosphate (R00328, EC 3.6.1.5). Catalysed by apyrase: 142552623; apyrase: 142555104.
* GDP <=> GTP. GTP + H2O <=> GDP + Orthophosphate (R00335, EC 3.6.1.5). Catalysed by apyrase: 142552623; apyrase: 142555104.
* Guanosine 3'-diphosphate 5'-triphosphate <=> Guanosine 3',5'-bis(diphosphate). Guanosine 3'-diphosphate 5'-triphosphate + H2O <=> Guanosine 3',5'-bis(diphosphate) + Orthophosphate (R03409, EC 3.6.1.11). Catalysed by exopolyphosphatase: 142518606.
* GDP <=> GTP. GTP + Pyruvate <=> GDP + Phosphoenolpyruvate (R00430, EC 2.7.1.40). Catalysed by pyruvate kinase: 142517952, 142524725, 142526399, 142526606, 142530939, 142532734, 142532871, 142540149, 142540167, 142542949, 142548513, 142554070, 142555608.
* GTP <=> 3',5'-Cyclic GMP. GTP <=> 3',5'-Cyclic GMP + Diphosphate (R00434, EC 4.6.1.2). Catalysed by phytosulfokine receptor 1: 142549102; leucine-rich repeat receptor-like protein kinase PEPR: 142543477.
* Guanine <=> GMP. GMP + Diphosphate <=> Guanine + 5-Phospho-alpha-D-ribose 1-diphosphate (R01229, EC 2.4.2.8). Catalysed by hypoxanthine phosphoribosyltransferase: 142551408.
* Guanosine <=> Xanthosine. Guanosine + H2O <=> Xanthosine + Ammonia (R02145, EC 3.5.4.15). Catalysed by guanosine deaminase: 142554830.
* Xanthine <=> Xanthosine 5'-phosphate. Xanthosine 5'-phosphate + Diphosphate <=> Xanthine + 5-Phospho-alpha-D-ribose 1-diphosphate (R02142, EC 2.4.2.8). Catalysed by hypoxanthine phosphoribosyltransferase: 142551408.
* 1,7-Dimethylxanthine <=> 1,7-Dimethyluric acid. 1,7-Dimethylxanthine + Oxygen + H2O <=> 1,7-Dimethyluric acid + Hydrogen peroxide (R07977, EC 1.17.3.2). Catalysed by xanthine dehydrogenase/oxidase: 142539280.
* dGTP <=> dGMP. dGTP + H2O <=> dGMP + Diphosphate (R01855, EC 3.6.1.-). Catalysed by XTP/dITP diphosphohydrolase: 142556279.
* Dihydrofolate <=> Folate. Dihydrofolate + NAD+ <=> Folate + NADH + H+ (R02235, EC 1.5.1.3). Catalysed by dihydrofolate reductase / thymidylate synthase: 142520993.
* Folate <=> Tetrahydrofolate. Tetrahydrofolate + 2 NAD+ <=> Folate + 2 NADH + 2 H+ (R00937, EC 1.5.1.3). Catalysed by dihydrofolate reductase / thymidylate synthase: 142520993.
* Tetrahydrofolate <=> 10-Formyltetrahydrofolate. 10-Formyltetrahydrofolate + H2O <=> Formate + Tetrahydrofolate (R00944, EC 3.5.1.10). Catalysed by formyltetrahydrofolate deformylase: 142518297.
* Tetrahydrofolate <=> 10-Formyltetrahydrofolate. L-Methionyl-tRNA + 10-Formyltetrahydrofolate <=> Tetrahydrofolate + N-Formylmethionyl-tRNA (R03940, EC 2.1.2.9). Catalysed by methionyl-tRNA formyltransferase: 142536965.
* Tetrahydrofolate <=> 5,10-Methenyltetrahydrofolate. 5'-Phosphoribosylglycinamide + 5,10-Methenyltetrahydrofolate + H2O <=> 5'-Phosphoribosyl-N-formylglycinamide + Tetrahydrofolate (R04326, EC 2.1.2.2). Catalysed by phosphoribosylglycinamide formyltransferase: 142518125.
* Folate <=> Tetrahydrofolate. Tetrahydrofolate + 2 NADP+ <=> Folate + 2 NADPH + 2 H+ (R00940, EC 1.5.1.3). Catalysed by dihydrofolate reductase / thymidylate synthase: 142520993.
* Dihydrofolate <=> Folate. Dihydrofolate + NADP+ <=> Folate + NADPH + H+ (R02236, EC 1.5.1.3). Catalysed by dihydrofolate reductase / thymidylate synthase: 142520993.
* Methanethiol <=> Hydrogen sulfide. Methanethiol + Oxygen + H2O <=> Hydrogen sulfide + Formaldehyde + Hydrogen peroxide (R01851, EC 1.8.3.4). Catalysed by methanethiol oxidase: 142542227, 142556259.
* Thiosulfate <=> Sulfite. Thiosulfate + Cyanide ion <=> Sulfite + Thiocyanate (R01931, EC 2.8.1.1). Catalysed by thiosulfate/3-mercaptopyruvate sulfurtransferase: 142540645.
* Sulfate <=> Adenylyl sulfate. ADP + Sulfate <=> Orthophosphate + Adenylyl sulfate (R00530, EC 2.7.7.5). Catalysed by sulfate adenylyltransferase (ADP) / adenylylsulfatase: 142542799.
* ADP <=> AMP. ADP + H2O <=> AMP + Orthophosphate (R00122, EC 3.6.1.5). Catalysed by apyrase: 142552623; apyrase: 142555104.
* AMP <=> Adenine. AMP + Diphosphate <=> Adenine + 5-Phospho-alpha-D-ribose 1-diphosphate (R00190, EC 2.4.2.7). Catalysed by adenine phosphoribosyltransferase: 142520801, 142530050, 142542811, 142547439, 142555420, 142555730.
* dATP <=> dADP. dATP + Pyruvate <=> dADP + Phosphoenolpyruvate (R01138, EC 2.7.1.40). Catalysed by pyruvate kinase: 142517952, 142524725, 142526399, 142526606, 142530939, 142532734, 142532871, 142540149, 142540167, 142542949, 142548513, 142554070, 142555608.
* dADP <=> dAMP. ATP + dAMP <=> ADP + dADP (R01547, EC 2.7.4.3). Catalysed by adenylate kinase: 142520032, 142525111, 142529619, 142529868, 142539667, 142545561, 142545769, 142551801.
* Sulfate <=> Adenylyl sulfate. Adenylyl sulfate + H2O <=> AMP + Sulfate (R00531, EC 3.6.2.1). Catalysed by sulfate adenylyltransferase (ADP) / adenylylsulfatase: 142542799.
* S-Sulfanylglutathione <=> Sulfite. S-Sulfanylglutathione + Oxygen + H2O <=> Glutathione + Sulfite (R08678, EC 1.13.11.18). Catalysed by sulfur dioxygenase: 142527472.
* L-Methionine <=> 4-Methylthio-2-oxobutanoic acid. L-Methionine + Indolepyruvate <=> 4-Methylthio-2-oxobutanoic acid + L-Tryptophan (R12055, EC 2.6.1.-). Catalysed by aromatic aminotransferase: 142529313.
* 1-(5'-Phosphoribosyl)-5-amino-4-imidazolecarboxamide <=> 5-Amino-4-imidazolecarboxyamide. 1-(5'-Phosphoribosyl)-5-amino-4-imidazolecarboxamide + Diphosphate <=> 5-Amino-4-imidazolecarboxyamide + 5-Phospho-alpha-D-ribose 1-diphosphate (R04378, EC 2.4.2.7). Catalysed by adenine phosphoribosyltransferase: 142520801, 142530050, 142542811, 142547439, 142555420, 142555730.
* IMP <=> Hypoxanthine. IMP + Diphosphate <=> Hypoxanthine + 5-Phospho-alpha-D-ribose 1-diphosphate (R01132, EC 2.4.2.8). Catalysed by hypoxanthine phosphoribosyltransferase: 142551408.
* Dimethylallyl diphosphate <=> Isopentenyladenosine-5'-triphosphate. Dimethylallyl diphosphate + ATP <=> Isopentenyladenosine-5'-triphosphate + Diphosphate (R08051, EC 2.5.1.112). Catalysed by adenylate dimethylallyltransferase (cytokinin synthase): 142529027, 142538547.
* Isopentenyladenosine-5'-triphosphate <=> trans-Zeatin riboside triphosphate. Isopentenyladenosine-5'-triphosphate + [Reduced NADPH---hemoprotein reductase] + Oxygen <=> trans-Zeatin riboside triphosphate + [Oxidized NADPH---hemoprotein reductase] + H2O (R08053). Catalysed by cytokinin trans-hydroxylase: 142532075.
* 3-Methyl-2-oxobutanoic acid <=> [Dihydrolipoyllysine-residue (2-methylpropanoyl)transferase] S-(2-methylpropanoyl)dihydrolipoyllysine. 3-Methyl-2-oxobutanoic acid + Enzyme N6-(lipoyl)lysine <=> [Dihydrolipoyllysine-residue (2-methylpropanoyl)transferase] S-(2-methylpropanoyl)dihydrolipoyllysine + CO2 (R01701, EC 1.2.4.4). Catalysed by 2-oxoisovalerate dehydrogenase E1 component subunit alpha: 142533289; 2-oxoisovalerate dehydrogenase E1 component subunit beta: 142531311.
* 2-Oxobutanoate <=> 2-(alpha-Hydroxypropyl)thiamine diphosphate. 2-Oxobutanoate + Thiamin diphosphate <=> 2-(alpha-Hydroxypropyl)thiamine diphosphate + CO2 (R10996, EC 1.2.4.4). Catalysed by 2-oxoisovalerate dehydrogenase E1 component subunit alpha: 142533289; 2-oxoisovalerate dehydrogenase E1 component subunit beta: 142531311.
* 2-(alpha-Hydroxypropyl)thiamine diphosphate <=> Enzyme N6-(S-propyldihydrolipoyl)lysine. 2-(alpha-Hydroxypropyl)thiamine diphosphate + Enzyme N6-(lipoyl)lysine <=> Enzyme N6-(S-propyldihydrolipoyl)lysine + Thiamin diphosphate (R10997, EC 1.2.4.4). Catalysed by 2-oxoisovalerate dehydrogenase E1 component subunit alpha: 142533289; 2-oxoisovalerate dehydrogenase E1 component subunit beta: 142531311.
* (S)-3-Methyl-2-oxopentanoic acid <=> [Dihydrolipoyllysine-residue (2-methylpropanoyl)transferase] S-(2-methylbutanoyl)dihydrolipoyllysine. (S)-3-Methyl-2-oxopentanoic acid + Enzyme N6-(lipoyl)lysine <=> [Dihydrolipoyllysine-residue (2-methylpropanoyl)transferase] S-(2-methylbutanoyl)dihydrolipoyllysine + CO2 (R04225, EC 1.2.4.4). Catalysed by 2-oxoisovalerate dehydrogenase E1 component subunit alpha: 142533289; 2-oxoisovalerate dehydrogenase E1 component subunit beta: 142531311.
* (S)-2-Methylbutanoyl-CoA <=> [Dihydrolipoyllysine-residue (2-methylpropanoyl)transferase] S-(2-methylbutanoyl)dihydrolipoyllysine. (S)-2-Methylbutanoyl-CoA + Enzyme N6-(dihydrolipoyl)lysine <=> CoA + [Dihydrolipoyllysine-residue (2-methylpropanoyl)transferase] S-(2-methylbutanoyl)dihydrolipoyllysine (R03174, EC 2.3.1.168). Catalysed by 2-oxoisovalerate dehydrogenase E2 component (dihydrolipoyl transacylase): 142518835.
* D-Fructose <=> D-Fructose 6-phosphate. ATP + D-Fructose <=> ADP + D-Fructose 6-phosphate (R00760, EC 2.7.1.1, 2.7.1.4). Catalysed by hexokinase: 142539271; fructokinase: 142547532.
* D-Fructose 1-phosphate <=> Glycerone phosphate. D-Fructose 1-phosphate <=> Glycerone phosphate + D-Glyceraldehyde (R02568, EC 4.1.2.13). Catalysed by fructose-bisphosphate aldolase, class I: 142526398, 142527072, 142528811, 142531422, 142531936, 142539833, 142552682, 142554561.
* beta-D-Glucose <=> beta-D-Glucose 6-phosphate. ATP + beta-D-Glucose <=> ADP + beta-D-Glucose 6-phosphate (R01600, EC 2.7.1.1). Catalysed by hexokinase: 142539271.
* Uridine <=> Uracil. Uridine + H2O <=> Uracil + D-Ribose (R01080, EC 3.2.2.3). Catalysed by uridine nucleosidase: 142546276.
* Malonate <=> Malonyl-CoA. ATP + Malonate + CoA <=> AMP + Diphosphate + Malonyl-CoA (R12300, EC 6.2.1.76, 6.2.1.-). Catalysed by malonyl-CoA/methylmalonyl-CoA synthetase: 142546452.
* Uracil <=> Pseudouridine 5'-phosphate. Uracil + D-Ribose 5-phosphate <=> Pseudouridine 5'-phosphate + H2O (R01055, EC 4.2.1.70). Catalysed by pseudouridylate synthase: 142555212.
* CMP <=> Cytidine. ATP + Cytidine <=> ADP + CMP (R00513, EC 2.7.1.48). Catalysed by uridine kinase: 142524251.
* CMP <=> Cytidine. UTP + Cytidine <=> UDP + CMP (R00516). Catalysed by uridine kinase: 142524251.
* CMP <=> Cytidine. GTP + Cytidine <=> GDP + CMP (R00517, EC 2.7.1.48). Catalysed by uridine kinase: 142524251.
* CMP <=> Cytidine. dATP + Cytidine <=> dADP + CMP (R01548). Catalysed by uridine kinase: 142524251.
* CMP <=> Cytidine. dGTP + Cytidine <=> dGDP + CMP (R02091). Catalysed by uridine kinase: 142524251.
* CMP <=> Cytidine. dCTP + Cytidine <=> dCDP + CMP (R02371). Catalysed by uridine kinase: 142524251.
* CMP <=> Cytidine. dUTP + Cytidine <=> dUDP + CMP (R02372). Catalysed by uridine kinase: 142524251.
* CTP <=> CDP. CTP + H2O <=> CDP + Orthophosphate (R00569, EC 3.6.1.5). Catalysed by apyrase: 142552623; apyrase: 142555104.
* CDP <=> CMP. ATP + CMP <=> ADP + CDP (R00512, EC 2.7.4.14). Catalysed by UMP-CMP kinase: 142539495, 142546858.
* CDP <=> CMP. CDP + H2O <=> CMP + Orthophosphate (R00514, EC 3.6.1.5). Catalysed by apyrase: 142552623; apyrase: 142555104.
* dCTP <=> dCMP. dCTP + H2O <=> dCMP + Diphosphate (R01668, EC 3.6.1.12). Catalysed by dCTP diphosphatase: 142556245.
* UTP <=> UDP. UTP + H2O <=> UDP + Orthophosphate (R00159, EC 3.6.1.5). Catalysed by apyrase: 142552623; apyrase: 142555104.
* dUDP <=> dUMP. ATP + dUMP <=> ADP + dUDP (R02098, EC 2.7.4.9). Catalysed by dTMP kinase: 142539507.
* dUMP <=> dCMP. dCMP + H2O <=> dUMP + Ammonia (R01663, EC 3.5.4.12). Catalysed by dCMP deaminase: 142556761.
